One subsystem of Gut microbiome atlas model msp_0593, a genome-scale metabolic model of Bacteroidales bacterium CIM:MAG 858 (metagenomic species pangenome msp_0593): 5 reactions.
The model file names no subsystems; reactions are grouped by the subsystem or pathway that their identifiers have in BiGG, VMH, KEGG or MetaCyc, so a group may be only a fragment of its pathway.

reaction | equation | compartment | EC | gene rule | PMID
L-Phenylalanine:2-oxoglutarate aminotransferase | 2-Oxoglutarate + L-Phenylalanine ⇌ L-Glutamate + Phenylpyruvate | cytosol | 2.6.1.1, 2.6.1.1, 2.6.1.9, 2.6.1.5, 2.6.1.57, 2.6.1.58, 2.6.1.9 | - | -
S-Adenosyl-L-methionine:caffeoyl-CoA 3-O-methyltransferase | S-Adenosyl-L-methionine + Caffeoyl-CoA → S-Adenosyl-homocysteine + H+ + Feruloyl-CoA | cytosol | 2.1.1.104 | - | -
Phenylpropanoate:NAD+ delta2-oxidoreductase | NADH + H+ + (E)-Cinnamate → NAD + Phenylpropanoate | cytosol | 1.3.1.31 | - | -
2-phenylacetamide amidohydrolase | H2O + H+ + 2-Phenylacetamide ⇌ NH3 + PACT | cytosol | 3.5.1.4 | - | -
(3S)-3-hydroxyacyl-CoA hydro-lyase | H2O + 5-Carboxy-2-pentenoyl-CoA → (3S)-3-Hydroxyadipyl-CoA | cytosol | 4.2.1.17 | - | -

Subsystem: Phenylalanine metabolism